Cardiolipin Biosynthesis CL(i-12:0/a-13:0/i-12:0/i-14:0)[rac] (SMP0589212)

Organism: Rattus norvegicus
Category: Metabolite Pathway / Metabolic
Propagated by homology from SMP0356969

Description
Cardiolipin (CL) is an important component of the inner mitochondrial membrane where it constitutes about 20% of the total lipid composition. It is essential for the optimal function of numerous enzymes that are involved in mitochondrial energy metabolism (Wikipedia). Cardiolipin biosynthesis occurs mainly in the mitochondria, but there also exists an alternative synthesis route for CDP-diacylglycerol that takes place in the endoplasmic reticulum. This second route may supplement this pathway. All membrane-localized enzymes are coloured dark green in the image. First, dihydroxyacetone phosphate (or glycerone phosphate) from glycolysis is used by the cytosolic enzyme glycerol-3-phosphate dehydrogenase [NAD(+)] to synthesize sn-glycerol 3-phosphate. Second, the mitochondrial outer membrane enzyme glycerol-3-phosphate acyltransferase esterifies an acyl-group to the sn-1 position of sn-glycerol 3-phosphate to form 1-acyl-sn-glycerol 3-phosphate (lysophosphatidic acid or LPA). Third, the enzyme 1-acyl-sn-glycerol-3-phosphate acyltransferase converts LPA into phosphatidic acid (PA or 1,2-diacyl-sn-glycerol 3-phosphate) by esterifying an acyl-group to the sn-2 position of the glycerol backbone. PA is then transferred to the inner mitochondrial membrane to continue cardiolipin synthesis. Fourth, magnesium-dependent phosphatidate cytidylyltransferase catalyzes the conversion of PA into CDP-diacylglycerol. Fifth, CDP-diacylglycerol--glycerol-3-phosphate 3-phosphatidyltransferase synthesizes phosphatidylglycerophosphate (PGP). Sixth, phosphatidylglycerophosphatase and protein-tyrosine phosphatase dephosphorylates PGP to form phosphatidylglycerol (PG). Last, cardiolipin synthase catalyzes the synthesis of cardiolipin by transferring a phosphatidyl group from a second CDP-diacylglycerol to PG. It requires a divalent metal cation cofactor.

References
PMID 15057822, PMID 22673903, PMID 15489334, PMID 15632090